One subsystem of KBase model GCF_000317105.1, a genome-scale metabolic model of Oxynema acuminatum PCC 6304: 18 reactions and 6 genes.
The model file names no subsystems; reactions are grouped by the subsystem or pathway that their identifiers have in BiGG, VMH, KEGG or MetaCyc, so a group may be only a fragment of its pathway.

1. (R)-3-Hydroxytetradecanoly-[acyl-carrier-protein]:UDP-N-acetyl-glucosamine 3-O-(3-hydroxytetradecanoyl)transferase, EC 2.3.1.129
   UDP-N-acetylglucosamine + H+ + HMA → UDP-3-O-(beta-hydroxymyristoyl)-N-acetylglucosamine + ACP  (cytosol)
   Genes: OSCIL6304_RS29530

2. UDP-3-O-[(3R)-3-hydroxymyristoyl]-N-acetylglucosamine amidohydrolase, EC 3.5.1.108
   H2O + UDP-3-O-(beta-hydroxymyristoyl)-N-acetylglucosamine ⇌ Acetate + UDP-3-O-(beta-hydroxymyristoyl)-D-glucosamine  (cytosol)
   Genes: OSCIL6304_RS29520

3. (3R)-3-hydroxymyristoyl-[acyl-carrier protein]:UDP-3-O-[(3R)-3-hydroxymyristoyl]-alpha-D-glucosamine N-acetyltransferase, EC 2.3.1.191
   UDP-3-O-(beta-hydroxymyristoyl)-D-glucosamine + HMA → UDP-2,3-bis(3-hydroxytetradecanoyl)glucosamine + ACP  (cytosol)
   Genes: OSCIL6304_RS11940

4. UDP-2,3-bis(3-hydroxytetradecanoyl)glucosamine:2,3-bis-(3-hydroxytetradecanoyl)-alpha-D-glucosaminyl-1-phosphate 2,3-bis(3-hydroxytetradecanoyl)-glucosaminyltransferase, EC 2.4.1.182
   UDP-2,3-bis(3-hydroxytetradecanoyl)glucosamine + Lipid X ⇌ UDP + Lipid A disaccharide  (cytosol)
   Genes: OSCIL6304_RS06810 and OSCIL6304_RS29535

5. ATP:2,3,2',3'-tetrakis(3-hydroxytetradecanoyl)-D-glucosaminyl-beta-D-1,6-glucosaminyl-alpha-phosphate 4-O'-phosphotransferase, EC 2.7.1.130
   ATP + Lipid A disaccharide → ADP + H+ + Lipid IV(A)  (cytosol)

6. CMP-3-deoxy-D-manno-oct-2-ulosonate:lipid IVA 3-deoxy-D-manno-oct-2-ulosonate transferase, EC 2.4.99.12
   CMP-KDO + Lipid IV(A) → CMP + H+ + KDO-lipid IV(A)  (cytosol)

7. CMP-3-deoxy-D-manno-oct-2-ulosonate:(KDO)-lipid IVA 3-deoxy-D-manno-oct-2-ulosonate transferase, EC 2.4.99.13
   CMP-KDO + KDO-lipid IV(A) → CMP + H+ + kdo2-lipid iva  (cytosol)

8. Endotoxin Synthesis (lauroyl transferase), EC 2.3.1.-, 2.3.1.241
   kdo2-lipid iva + Dodecanoyl-ACP → Lauroyl-KDO2-lipid IV(A) + ACP  (cytosol)

9. Endotoxin Synthesis (myristoyl transferase), EC 2.3.1.-
   Lauroyl-KDO2-lipid IV(A) + Myristoyl-ACP → kdo2-lipid a + ACP  (cytosol)

10. UDP-2,3-bis[(3R)-3-hydroxymyristoyl]-alpha-D-glucosamine 2,3-bis[(3R)-3-hydroxymyristoyl]-beta-D-glucosaminyl 1-phosphate phosphohydrolase, EC 3.6.1.54
   H2O + UDP-2,3-bis(3-hydroxytetradecanoyl)glucosamine → 2 H+ + UMP + Lipid X  (cytosol)

11. phosphoenolpyruvate:D-arabinose-5-phosphate C-(1-carboxyvinyl)transferase (phosphate-hydrolysing, 2-carboxy-2-oxoethyl-forming), EC 2.5.1.55, 4.1.2.16
   H2O + Phosphoenolpyruvate + D-Arabinose5-phosphate → Phosphate + 3-Deoxy-D-manno-octulosonate8-phosphate  (cytosol)

12. 3-Deoxy-D-manno-octulosonate-8-phosphate 8-phosphohydrolase, EC 3.1.3.45
   H2O + 3-Deoxy-D-manno-octulosonate8-phosphate → Phosphate + KDO  (cytosol)

13. CTP:3-deoxy-D-manno-octulosonate cytidylyltransferase, EC 2.7.7.38
   CTP + KDO → PPi + H+ + CMP-KDO  (cytosol)

14. D-glycero-beta-D-manno-heptose-7-phosphate aldose-ketose-isomerase, EC 5.3.1.28
   Sedoheptulose7-phosphate → D-Glycero-D-manno-heptose7-phosphate  (cytosol)

15. ATP:D-glycero-beta-D-manno-heptose 7-phosphate 1-phosphotransferase, EC 2.7.1.167
   ATP + D-Glycero-D-manno-heptose7-phosphate → ADP + H+ + D-Glycero-D-manno-heptose1-7-bisphosphate  (cytosol)

16. D-glycero-beta-D-manno-heptose 1,7-bisphosphate 7-phosphohydrolase, EC 3.1.3.82
   H2O + D-Glycero-D-manno-heptose1-7-bisphosphate → Phosphate + D-Glycero-D-manno-heptose1-phosphate  (cytosol)
   Genes: OSCIL6304_RS07080

17. ATP:D-glycero-beta-D-manno-heptose 1-phosphate adenylyltransferase, EC 2.7.7.70
   ATP + D-Glycero-D-manno-heptose1-phosphate → PPi + ADP-D-glycero-D-manno-heptose  (cytosol)

18. ADP-D-glycero-D-manno-heptose 6-epimerase, EC 5.1.3.20
   ADP-D-glycero-D-manno-heptose → ADP-L-glycero-D-manno-heptose  (cytosol)

Genes: OSCIL6304_RS07080, OSCIL6304_RS06810, OSCIL6304_RS29535, OSCIL6304_RS11940, OSCIL6304_RS29520, OSCIL6304_RS29530

Subsystem: Lipopolysaccharide biosynthesis